Pathway: Riboflavin metabolism - Campylobacter jejuni subsp. jejuni 00-6200
KEGG pathway cjw00740
Organism: Campylobacter jejuni subsp. jejuni 00-6200 (Prokaryotes > Bacteria > Campylobacterota > Campylobacter)
Genes are placed on KEGG's reference pathway by orthology. The organism may not use every step.
Class: Metabolism > Metabolism of cofactors and vitamins

Riboflavin biosynthesis, plants and bacteria, GTP => riboflavin/FMN/FAD (module M00125, partly present)
(1) GTP => 2,5-Diamino-6-(5-phospho-D-ribosylamino)pyrimidin-4(3H)-one. GTP + 4 H2O <=> Formate + 2,5-Diamino-6-(5-phospho-D-ribosylamino)pyrimidin-4(3H)-one + 2 Orthophosphate (R00425, EC 3.5.4.25). Catalysed by GTP cyclohydrolase II: PJ18_04925; 3,4-dihydroxy 2-butanone 4-phosphate synthase / GTP cyclohydrolase II: PJ18_02860.
(2) 2,5-Diamino-6-(5-phospho-D-ribosylamino)pyrimidin-4(3H)-one => 5-Amino-6-(5'-phosphoribosylamino)uracil. 2,5-Diamino-6-(5-phospho-D-ribosylamino)pyrimidin-4(3H)-one + H2O <=> 5-Amino-6-(5'-phosphoribosylamino)uracil + Ammonia (R03459, EC 3.5.4.26). Catalysed by diaminohydroxyphosphoribosylaminopyrimidine deaminase / 5-amino-6-(5-phosphoribosylamino)uracil reductase: PJ18_08215.
(3) 5-Amino-6-(5'-phosphoribosylamino)uracil => 5-Amino-6-(5'-phospho-D-ribitylamino)uracil. 5-Amino-6-(5'-phospho-D-ribitylamino)uracil + NADP+ <=> 5-Amino-6-(5'-phosphoribosylamino)uracil + NADPH + H+ (R03458, EC 1.1.1.193). Catalysed by diaminohydroxyphosphoribosylaminopyrimidine deaminase / 5-amino-6-(5-phosphoribosylamino)uracil reductase: PJ18_08215.
(4) 5-Amino-6-(5'-phospho-D-ribitylamino)uracil => 5-Amino-6-(1-D-ribitylamino)uracil. Reaction R07280. No gene is listed for this step.
(5) New starting compound: D-Ribulose 5-phosphate => L-3,4-Dihydroxybutan-2-one 4-phosphate. D-Ribulose 5-phosphate <=> L-3,4-Dihydroxybutan-2-one 4-phosphate + Formate (R07281, EC 4.1.99.12). Catalysed by 3,4-dihydroxy 2-butanone 4-phosphate synthase / GTP cyclohydrolase II: PJ18_02860.
(6) 5-Amino-6-(1-D-ribitylamino)uracil + L-3,4-Dihydroxybutan-2-one 4-phosphate => 6,7-Dimethyl-8-(D-ribityl)lumazine. 5-Amino-6-(1-D-ribitylamino)uracil + L-3,4-Dihydroxybutan-2-one 4-phosphate <=> 6,7-Dimethyl-8-(D-ribityl)lumazine + 2 H2O + Orthophosphate (R04457, EC 2.5.1.78). Catalysed by 6,7-dimethyl-8-ribityllumazine synthase: ribH (PJ18_01860).
(7) 6,7-Dimethyl-8-(D-ribityl)lumazine => Riboflavin. 2 6,7-Dimethyl-8-(D-ribityl)lumazine <=> Riboflavin + 5-Amino-6-(1-D-ribitylamino)uracil (R00066, EC 2.5.1.9). Catalysed by riboflavin synthase: PJ18_06020.
(8) Riboflavin => FMN. ATP + Riboflavin <=> ADP + FMN (R00549, EC 2.7.1.26). Catalysed by riboflavin kinase / FMN adenylyltransferase: PJ18_02945.
(9) FMN => FAD. ATP + FMN <=> Diphosphate + FAD (R00161, EC 2.7.7.2). Catalysed by riboflavin kinase / FMN adenylyltransferase: PJ18_02945.

Further reactions
  Dimethylallyl phosphate + Reduced FMN => Prenylated FMNH2. Dimethylallyl phosphate + Reduced FMN <=> Prenylated FMNH2 + Orthophosphate (R11225, EC 2.5.1.129). Catalysed by flavin prenyltransferase: PJ18_03785.
